A KEGG organism pathway
Organism: Escherichia coli O139:H28 E24377A (ETEC) (Prokaryotes > Bacteria > Enterobacteria > Escherichia)
Projected from a reference pathway through KEGG orthologs, so not all of it need apply to this organism.

[Reaction sequence 1]
1) L-Lysine => Cadaverine. L-Lysine <=> Cadaverine + CO2 (R00462, EC 4.1.1.18). Catalysed by lysine decarboxylase: ldcC (EcE24377A_0190), EcE24377A_4686.
2) Cadaverine => 5-Aminopentanal. Cadaverine + 2-Oxoglutarate <=> 5-Aminopentanal + L-Glutamate (R12214, EC 2.6.1.82). Catalysed by putrescine aminotransferase: rocD (EcE24377A_3540).
3) 5-Aminopentanal => 5-Aminopentanoate. 5-Aminopentanal + NAD+ + H2O <=> 5-Aminopentanoate + NADH + H+ (R12215, EC 1.2.1.19). Catalysed by aminobutyraldehyde dehydrogenase: ydcW (EcE24377A_1624).
4) 5-Aminopentanoate <=> 5-Oxopentanoate. 5-Aminopentanoate + 2-Oxoglutarate <=> 5-Oxopentanoate + L-Glutamate (R02274, EC 2.6.1.48). Catalysed by 4-aminobutyrate aminotransferase / (S)-3-amino-2-methylpropionate transaminase / 5-aminovalerate transaminase: gabT2 (EcE24377A_2942).
5) 5-Oxopentanoate <=> Glutarate. 5-Oxopentanoate + NAD+ + H2O <=> Glutarate + NADH + H+ (R02401, EC 1.2.1.20). Catalysed by succinate-semialdehyde dehydrogenase / glutarate-semialdehyde dehydrogenase: gabD (EcE24377A_2941).
6) Glutarate + 2-Oxoglutarate => (S)-2-Hydroxyglutarate + Succinate. Glutarate + 2-Oxoglutarate + Oxygen <=> (S)-2-Hydroxyglutarate + Succinate + CO2 (R12216, EC 1.14.11.64). Catalysed by glutarate dioxygenase: EcE24377A_2939.
7) (S)-2-Hydroxyglutarate => 2-Oxoglutarate. (S)-2-Hydroxyglutarate + Quinone <=> 2-Oxoglutarate + Hydroquinone (R12217, EC 1.1.5.13). Catalysed by (S)-2-hydroxyglutarate dehydrogenase: EcE24377A_2940.

[Reaction sequence 2 (genes listed for only part of it)]
1) L-Lysine => 5-Aminopentanamide. Reaction R00449. No gene is listed for this step.
2) 5-Aminopentanamide => 5-Aminopentanoate. Reaction R02273. No gene is listed for this step.
3) 5-Aminopentanoate <=> 5-Oxopentanoate. Reaction R02274 (gabT2), as in step 4 of reaction sequence 1.
4) 5-Oxopentanoate <=> Glutarate. Reaction R02401 (gabD), as in step 5 of reaction sequence 1.
5) Glutarate + 2-Oxoglutarate => (S)-2-Hydroxyglutarate + Succinate. Reaction R12216 (EcE24377A_2939), as in step 6 of reaction sequence 1.
6) (S)-2-Hydroxyglutarate => 2-Oxoglutarate. Reaction R12217 (EcE24377A_2940), as in step 7 of reaction sequence 1.
7) From the product of step 4: Glutarate => Glutaryl-CoA. Reaction R13035. No gene is listed for this step.
8) Glutaryl-CoA => Crotonoyl-CoA. Reaction R02488. No gene is listed for this step.
9) Crotonoyl-CoA => (S)-3-Hydroxybutanoyl-CoA. (S)-3-Hydroxybutanoyl-CoA <=> Crotonoyl-CoA + H2O (R03026, EC 4.2.1.17). Catalysed by enoyl-CoA hydratase: EcE24377A_1578; 3-hydroxyacyl-CoA dehydrogenase / enoyl-CoA hydratase / 3-hydroxybutyryl-CoA epimerase: fadJ (EcE24377A_2637); 3-hydroxyacyl-CoA dehydrogenase / enoyl-CoA hydratase / 3-hydroxybutyryl-CoA epimerase / enoyl-CoA isomerase: fadB (EcE24377A_4365).
10) (S)-3-Hydroxybutanoyl-CoA <=> Acetoacetyl-CoA. (S)-3-Hydroxybutanoyl-CoA + NAD+ <=> Acetoacetyl-CoA + NADH + H+ (R01975, EC 1.1.1.35). Catalysed by 3-hydroxyacyl-CoA dehydrogenase / enoyl-CoA hydratase / 3-hydroxybutyryl-CoA epimerase: fadJ; 3-hydroxyacyl-CoA dehydrogenase / enoyl-CoA hydratase / 3-hydroxybutyryl-CoA epimerase / enoyl-CoA isomerase: fadB.
11) Acetoacetyl-CoA => Acetyl-CoA. 2 Acetyl-CoA <=> CoA + Acetoacetyl-CoA (R00238, EC 2.3.1.9). Catalysed by acetyl-CoA C-acetyltransferase: EcE24377A_1668, EcE24377A_3166.

[Further reactions]
  L-Lysine <=> D-Lysine (R00460, EC 5.1.1.10). Catalysed by amino-acid racemase: EcE24377A_3160.
  2-Oxoadipate => (R)-2-Hydroxyglutarate. 2-Oxoadipate + Oxygen <=> (R)-2-Hydroxyglutarate + CO2 (R13011, EC 1.13.11.93). Catalysed by 2-oxoadipate dioxygenase/decarboxylase: EcE24377A_1602.
  (R)-2-Hydroxyglutarate <=> 2-Oxoglutarate (R13036, EC 1.1.-.-). Catalysed by (R)-2-hydroxyglutarate dehydrogenase: EcE24377A_1903.
  [Dihydrolipoyllysine-residue succinyltransferase] S-glutaryldihydrolipoyllysine => Glutaryl-CoA. Glutaryl-CoA + Enzyme N6-(dihydrolipoyl)lysine <=> CoA + [Dihydrolipoyllysine-residue succinyltransferase] S-glutaryldihydrolipoyllysine (R02571, EC 2.3.1.61). Catalysed by 2-oxoglutarate dehydrogenase E2 component (dihydrolipoamide succinyltransferase): sucB (EcE24377A_0753).
  Enzyme N6-(dihydrolipoyl)lysine => Enzyme N6-(lipoyl)lysine. Enzyme N6-(dihydrolipoyl)lysine + NAD+ <=> Enzyme N6-(lipoyl)lysine + NADH + H+ (R07618, EC 1.8.1.4). Catalysed by dihydrolipoyl dehydrogenase: lpdA (EcE24377A_0118).

Name of this pathway: Lysine degradation - Escherichia coli O139:H28 E24377A (ETEC)
KEGG pathway ecw00310
Class: Metabolism > Amino acid metabolism

[Modules complete in this genome]
  Lysine degradation, bacteria, L-lysine => succinate (M00956)
